tRNA-uridine 2-thiolation and selenation (bacteria) in an organism or community that the file does not name
Subsystem of ec042 (PaulineGHG/aucomana), a genome-scale metabolic model of an organism or community that the file does not name. It holds 7 reactions and 9 genes.

1. tRNA 2-thiouridine synthesizin protein D (sulfurtransferase) (RXN-18709)
   a [TusA sulfur-carrier protein]-S-sulfanyl-L-cysteine + a [TusD]-L-cysteine → a [TusA]-L-cysteine + a [TusD sulfur-carrier protein]-S-sulfanyl-L-cysteine  (cytosol)
   Genes: EC042_3606

2. cysteine desulfurase (RXN0-308)
   an [L-cysteine desulfurase]-L-cysteine + L-cysteine → an [L-cysteine desulfurase]-S-sulfanyl-L-cysteine + L-alanine  (cytosol)
   Genes: (EC042_3009) or (EC042_2734) or (EC042_1847)

3. RXN0-7081
   a 5-carboxymethylaminomethyl-2-thiouridine34 in tRNA + H2O + FAD + 2 H+ → a 5-(aminomethyl)-2-thiouridine34 in tRNA + glyoxylate + FADH2  (cytosol)
   Genes: EC042_2565

4. tRNA (5-methylaminomethyl-2-thiouridylate)-methyltransferase (RXN0-5144)
   S-adenosyl-L-methionine + a 5-(aminomethyl)-2-thiouridine34 in tRNA → S-adenosyl-L-homocysteine + a 5-[(methylamino)methyl]-2-thiouridine34 in tRNA + H+  (cytosol)
   Genes: (EC042_2565) or (EC042_3565) or (EC042_1204) or (EC042_0461)

5. tRNA 2-selenouridine synthase (RXN-20755)
   geranyl diphosphate + a 5-[(methylamino)methyl]-2-thiouridine34 in tRNA → a 5-methylaminomethyl-2-(S-geranyl)thiouridine34 in tRNA + diphosphate  (cytosol)
   Genes: EC042_0547

6. tRNA 2-selenouridine synthase (RXN-20756)
   a 5-methylaminomethyl-2-(S-geranyl)thiouridine34 in tRNA + selenophosphate → (2E)-3,7-dimethylocta-2,6-diene-1-thiol + a 5-methylaminomethyl-2-(Se-phospho)selenouridine34 in tRNA  (cytosol)
   Genes: EC042_0547

7. tRNA 2-selenouridine synthase (RXN-20757)
   a 5-methylaminomethyl-2-(Se-phospho)selenouridine34 in tRNA + H2O → a 5-methylaminomethyl-2-selenouridine34 in tRNA + phosphate  (cytosol)
   Genes: EC042_0547